Organism: Rattus norvegicus
Category: Metabolic

Description:
A triglyceride (TG, triacylglycerol, TAG, or triacylglyceride) is an ester derived from glycerol and three fatty acids. Triglycerides are the main constituents of body fat in humans and other animals, as well as vegetable fat. They are also present in the blood to enable the bidirectional transference of adipose fat and blood glucose from the liver, and are a major component of human skin oils (Wikipedia). De novo biosynthesis of triglycerides is also known as the phosphatidic acid pathway, and it is mainly associated with the liver and adipose tissue. All membrane-localized enzymes are coloured dark green in the image. First, dihydroxyacetone phosphate (or glycerone phosphate) from glycolysis is used by the cytosolic enzyme glycerol-3-phosphate dehydrogenase [NAD(+)] to synthesize sn-glycerol 3-phosphate. Second, the mitochondrial outer membrane enzyme glycerol-3-phosphate acyltransferase esterifies an acyl-group to the sn-1 position of sn-glycerol 3-phosphate to form 1-acyl-sn-glycerol 3-phosphate (lysophosphatidic acid or LPA). The next three steps are localized to the endoplasmic reticulum membrane. The enzyme 1-acyl-sn-glycerol-3-phosphate acyltransferase converts LPA into phosphatidic acid (1,2-diacyl-sn-glycerol 3-phosphate) by esterifying an acyl-group to the sn-2 position of the glycerol backbone. Next, magnesium-dependent phosphatidate phosphatase catalyzes the conversion of phosphatidic acid into diacylglycerol. Last, the enzyme diacylglycerol O-acyltransferase synthesizes triacylglycerol from diacylglycerol and a fatty acyl-CoA.

Proteins:
Glycerol-3-phosphate dehydrogenase [NAD(+)] (Gpd1l, D3ZAP9); Glycerol-3-phosphate acyltransferase 2, mitochondrial (Gpat2, D3ZI76); 1-acylglycerol-3-phosphate O-acyltransferase 1; Lipin 2; Diacylglycerol O-acyltransferase 1 (Dgat1, Q9ERM3)

Metabolites:
Coenzyme A; DG(15:0/18:0/0:0); Dihydroxyacetone phosphate; Glycerol 3-phosphate; Hydrogen Ion; LPA(15:0/0:0); NAD; NADH; PA(15:0/18:0); Pentadecanoyl-CoA; Phosphate; Stearoyl-CoA; TG(15:0/18:0/18:3(9Z,12Z,15Z))[iso6]; Water; alpha-Linolenoyl-CoA

Reactions and transport:
1. NADH + Dihydroxyacetone phosphate + Hydrogen Ion => NAD + Glycerol 3-phosphate; catalysed by Glycerol-3-phosphate dehydrogenase [NAD(+)], cytoplasmic (Gpd1l)
2. Pentadecanoyl-CoA + Glycerol 3-phosphate => Coenzyme A + LPA(15:0/0:0); catalysed by Glycerol-3-phosphate acyltransferase 2, mitochondrial (Gpat2)
3. Transport: LPA(15:0/0:0) [Mitochondrial Outer Membrane] => LPA(15:0/0:0) [Endoplasmic Reticulum Membrane]
4. Stearoyl-CoA + LPA(15:0/0:0) => Coenzyme A + PA(15:0/18:0); catalysed by 1-acylglycerol-3-phosphate O-acyltransferase 1
5. PA(15:0/18:0) + Water => DG(15:0/18:0/0:0) + Phosphate; catalysed by Lipin 2
6. DG(15:0/18:0/0:0) + alpha-Linolenoyl-CoA => Coenzyme A + TG(15:0/18:0/18:3(9Z,12Z,15Z))[iso6]; catalysed by Diacylglycerol O-acyltransferase (Dgat1)

Linked pathways:
Glycolysis via Dihydroxyacetone phosphate

Pathway: De Novo Triacylglycerol Biosynthesis TG(15:0/18:0/18:3(9Z,12Z,15Z)) (SMP0088839, PW089858)